One subsystem of bin_38 (msysbio/microbetag), a genome-scale metabolic model of an organism or community that the file does not name: 3 reactions and 3 genes.
The model file names no subsystems; reactions are grouped by the subsystem or pathway that their identifiers have in BiGG, VMH, KEGG or MetaCyc, so a group may be only a fragment of its pathway.

1. DACL
   4-aminobenzoate-glutamate + H2O + H+ <-> 4-Aminobenzoate + D-Glutamate  (cytosol)
   Genes: scnpilot_p_inoc_scaffold_489_14893_16587__

2. Dihydropteroate synthase
   2 Amino 4 hydroxy 6 hydroxymethyl 7 8 dihydropteridine + 4-Aminobenzoate -> Dihydropteroate + H2O  (cytosol)
   Genes: scnpilot_p_inoc_scaffold_24_204422_205318__

3. Dihydroneopterin aldolase
   Dihydroneopterin -> 2 Amino 4 hydroxy 6 hydroxymethyl 7 8 dihydropteridine + Glycolaldehyde  (cytosol)
   Genes: scnpilot_p_inoc_scaffold_1051_27639_27992__

Genes: scnpilot_p_inoc_scaffold_489_14893_16587__, scnpilot_p_inoc_scaffold_1051_27639_27992__, scnpilot_p_inoc_scaffold_24_204422_205318__

Subsystem: Folate biosynthesis